One subsystem of KBase model GCF_000757825.1, a genome-scale metabolic model of Cedecea neteri: 10 reactions and 10 genes.
The model file names no subsystems; reactions are grouped by the subsystem or pathway that their identifiers have in BiGG, VMH, KEGG or MetaCyc, so a group may be only a fragment of its pathway.

reaction | equation | compartment | EC | gene rule | PMID
ATP:D-fructose-1-phosphate 6-phosphotransferase | ATP + D-fructose-1-phosphate ⇌ ADP + H+ + D-fructose-1,6-bisphosphate | cytosol | 2.7.1.56 | JT31_RS19480 | -
D-sorbitol-6-phosphate:NAD 2-oxidoreductase | NAD + Sorbitol 6-phosphate ⇌ NADH + H+ + D-fructose-6-phosphate | cytosol | 1.1.1.140 | JT31_RS16485 | -
D-Fructose 1-phosphate D-glyceraldehyde-3-phosphate-lyase | D-fructose-1-phosphate ⇌ Glycerone-phosphate + D-Glyceraldehyde | cytosol | 4.1.2.13 | JT31_RS15645 | -
L-Fuculose-1-phosphate lactaldehyde-lyase | L-Fuculose1-phosphate ⇌ Glycerone-phosphate + L-Lactaldehyde | cytosol | 4.1.2.17 | JT31_RS11670 | -
GDP-L-fucose:NADP+ 4-oxidoreductase (3,5-epimerizing) | NADP + GDP-L-fucose ⇌ NADPH + H+ + GDP-4-dehydro-D-rhamnose | cytosol | 1.1.1.271 | JT31_RS20025 | -
L-fucose aldose-ketose-isomerase | L-Fucose ⇌ L-Fuculose | cytosol | 5.3.1.25, 5.3.1.3 | JT31_RS11680 | -
ATP:L-fuculose 1-phosphotransferase | ATP + L-Fuculose ⇌ ADP + H+ + L-Fuculose1-phosphate | cytosol | 2.7.1.51 | JT31_RS11685 | -
D-Mannose 6-phosphate 1,6-phosphomutase | D-mannose-6-phosphate ⇌ D-Mannose1-phosphate | cytosol | 5.4.2.8 | JT31_RS20045 | -
GDP:D-mannose-1-phosphate guanylyltransferase | GDP + D-Mannose1-phosphate ⇌ Phosphate + GDP-mannose | cytosol | 2.7.7.22 | JT31_RS20040 | -
GDP-mannose 4,6-hydro-lyase (GDP-4-dehydro-6-deoxy-D-mannose-forming) | GDP-mannose → H2O + GDP-4-dehydro-D-rhamnose | cytosol | 4.2.1.47 | JT31_RS20020 | -

Subsystem: Fructose and mannose metabolism